bin_001 (David-Lee86/min-com-choc), a genome-scale metabolic model of an organism or community that the file does not name: subsystems with one or two reactions (part 2 of 2)

(Kdo)2-lipid A biosynthesis (generic)
- a fatty acyl-[acyl-carrier protein] + an α-Kdo-(2->4)-α-Kdo-(2->6)-[lipid IVA] -> an α-Kdo-(2->4)-α-Kdo-(2->6)-(acyl)-[lipid IVA] + a soluble [acyl-carrier protein] in the cytosol. RXN-22488, encoded by (bin_001_contig22_115911_116606_+) or (bin_001_contig22_116566_116844_+).
- a fatty acyl-[acyl-carrier protein] + an α-Kdo-(2->4)-α-Kdo-(2->6)-(acyl)-[lipid IVA] -> an α-Kdo-(2->4)-α-Kdo-(2->6)-(acyl)2-[lipid IVA] + a soluble [acyl-carrier protein] in the cytosol. RXN-22489, no gene assigned.

glycine biosynthesis IV
- L-threonine <-> glycine + acetaldehyde in the cytosol. L-Threonine acetaldehyde-lyase, encoded by (bin_001_contig3_221915_222679_-) or (bin_001_contig3_221634_221873_-) or (bin_001_contig5_43406_44431_+).

(Kdo)2-lipid A biosynthesis I
- a dodecanoyl-[acp] + α-Kdo-(2->4)-α-Kdo-(2->6)-lipid IVA (E. coli) -> α-Kdo-(2->4)-α-Kdo-(2->6)-(lauroyl)-lipid IVA (E. coli) + a soluble [acyl-carrier protein] in the cytosol. Endotoxin Synthesis (lauroyl transferase), encoded by (bin_001_contig22_115911_116606_+) or (bin_001_contig22_116566_116844_+).
- a myristoyl-[acp] + α-Kdo-(2->4)-α-Kdo-(2->6)-(lauroyl)-lipid IVA (E. coli) -> α-D-Kdo-(2→4)-α-D-Kdo-(2→6)-lipid A (E. coli) + a soluble [acyl-carrier protein] in the cytosol. MYRISTOYLACYLTRAN-RXN, no gene assigned.

N-acetylglucosamine degradation I
- α-D-glucosamine 6-phosphate + H2O <-> β-D-fructofuranose 6-phosphate + ammonium in the cytosol. 2-amino-2-deoxy-D-glucose-6-phosphate aminohydrolase (ketol isomerizing), encoded by bin_001_contig14_58435_59199_-.
- N-acetyl-D-glucosamine 6-phosphate + H2O -> D-glucosamine 6-phosphate + acetate in the cytosol. N-Acetyl-D-glucosamine-6-phosphate amidohydrolase, encoded by (bin_001_contig3_528303_528479_-) or (bin_001_contig14_50809_51924_-).

pyrimidine nucleobases salvage II
- cytosine + H2O + H+ -> uracil + ammonium in the cytosol. Cytosine aminohydrolase, encoded by bin_001_contig3_219434_219916_+.

Kdo transfer to lipid IVA (generic)
- CMP-3-deoxy-β-D-manno-octulosonate + a lipid IVA -> an α-Kdo-(2→6)-[lipid IVA] + CMP + H+ in the cytosol. RXN-22486, encoded by (bin_001_contig22_112972_114447_+) or (bin_001_contig22_114419_114928_+).
- CMP-3-deoxy-β-D-manno-octulosonate + an α-Kdo-(2→6)-[lipid IVA] -> an α-Kdo-(2->4)-α-Kdo-(2->6)-[lipid IVA] + CMP + H+ in the cytosol. RXN-22487, encoded by (bin_001_contig22_112972_114447_+) or (bin_001_contig22_114419_114928_+).

L-methionine biosynthesis III
- 5-methyltetrahydropteroyl tri-L-glutamate + L-homocysteine -> tetrahydropteroyl tri-L-glutamate + L-methionine in the cytosol. 5-methyltetrahydropteroyltri-L-glutamate:L-homocysteine S-methyltransferase, no gene assigned.
- L-homocysteine + a 5-methyltetrahydrofolate -> L-methionine + a tetrahydrofolate in the cytosol. 5-Methyltetrahydrofolate:L-homocysteine S-methyltransferase, encoded by bin_001_contig18_27987_30581_-.

N-acetylglucosamine degradation II
- N-Acetyl-D-glucosamine + ATP -> N-acetyl-D-glucosamine 6-phosphate + H+ + ADP in the cytosol. D-Mannitol:NAD+ 2-oxidoreductase, encoded by bin_001_contig14_53275_54180_-.

glycine biosynthesis I
- L-serine + a tetrahydrofolate <-> glycine + a 5,10-methylenetetrahydrofolate + H2O in the cytosol. 5,10-Methylenetetrahydrofolate:glycine hydroxymethyltransferase, encoded by (bin_001_contig8_95477_96298_+) or (bin_001_contig8_96298_96783_+).

myo-inositol biosynthesis
- D-glucopyranose 6-phosphate -> 1D-myo-inositol 3-monophosphate in the cytosol. 1D-myo-inositol-3-phosphate lyase (isomerizing), no gene assigned.
- 1D-myo-inositol 3-monophosphate + H2O -> myo-inositol + phosphate in the cytosol. 1D-myo-Inositol 3-phosphate phosphahydrolase, encoded by (bin_001_contig8_263905_264705_+) or (bin_001_contig5_106821_107669_+) or (bin_001_contig18_90743_91618_-) or (bin_001_contig4_19027_19740_+).

cellulose biosynthesis
- UDP-α-D-glucose + cellulose -> cellulose + UDP in the cytosol. CELLULOSE-SYNTHASE-UDP-FORMING-RXN, encoded by (bin_001_contig14_22046_23338_+) or (bin_001_contig14_23230_25596_+) or (bin_001_contig14_21139_21384_+) or (bin_001_contig14_21411_21929_+).

lipoate biosynthesis and incorporation I
- an octanoyl-[acp] + a [lipoyl-carrier protein]-L-lysine -> a [lipoyl-carrier protein] N6-octanoyl-L-lysine + a soluble [acyl-carrier protein] + H+ in the cytosol. LipB, encoded by bin_001_contig8_241797_242612_+.
- 2 S-adenosyl-L-methionine + a [lipoyl-carrier protein] N6-octanoyl-L-lysine + an [Fe-S] cluster scaffold protein carrying a [4Fe-4S]+2 cluster + 6 H+ + 2 a reduced ferredoxin [iron-sulfur] cluster -> a [lipoyl-carrier protein]-N6-[(R)-dihydrolipoyl]-L-lysine + 2 5'-deoxyadenosine + 2 L-methionine + an [Fe-S] cluster scaffold protein + 2 S2- + 4 Fe2+ + 2 an oxidized ferredoxin [iron-sulfur] cluster in the cytosol. LS, encoded by bin_001_contig8_78992_79969_+.

D-lactate to cytochrome bo oxidase electron transfer
- a ubiquinone + (R)-lactate -> a ubiquinol + pyruvate in the cytosol. D-lactate dehydrogenase, encoded by bin_001_contig4_94503_96242_-.
- dioxygen [cytosol] + 5 H+ [cytosol] + 2 a ubiquinol [cytosol] -> 2 H2O [cytosol] + 2 a ubiquinone [cytosol] + 5 H+ [extracellular]. cytochrome oxidase bd, encoded by (bin_001_contig22_223897_224826_-) or (bin_001_contig22_221902_223890_-).

ethylene glycol degradation
- ethylene glycol + NAD+ -> glycolaldehyde + NADH + H+ in the cytosol. Glycol:NAD+ oxidoreductase, no gene assigned.
- glycolaldehyde + H2O + NAD+ -> glycolate + NADH + 2 H+ in the cytosol. glycolaldehyde:NAD+ oxidoreductase, encoded by bin_001_contig3_141821_143269_-.

NADH to cytochrome bo oxidase electron transfer II
- a ubiquinone + NADH + H+ -> a ubiquinol + NAD+ in the cytosol. NADH dehydrogenase (ubiquinone-8 ), no gene assigned.
- dioxygen [cytosol] + 5 H+ [cytosol] + 2 a ubiquinol [cytosol] -> 2 H2O [cytosol] + 2 a ubiquinone [cytosol] + 5 H+ [extracellular]. cytochrome oxidase bd, encoded by (bin_001_contig22_223897_224826_-) or (bin_001_contig22_221902_223890_-).

putrescine biosynthesis III
- H2O + L-arginine -> urea + L-ornithine in the cytosol. L-Arginine amidinohydrolase, no gene assigned.
- H+ + L-ornithine -> CO2 + putrescine in the cytosol. L-Ornithine carboxy-lyase, encoded by bin_001_contig9_60212_61345_-.

phosphatidylethanolamine biosynthesis I
- a CDP-diacylglycerol + L-serine -> CMP + a phosphatidylserine + H+ in the cytosol. CDP-diacylglycerol-L-serine O-phosphatidyltransferase, encoded by (bin_001_contig4_76104_76733_+) or (bin_001_contig4_76813_77025_+).
- a phosphatidylserine + H+ -> a phosphatidylethanolamine + CO2 in the cytosol. PS decarboxylase, encoded by bin_001_contig4_75411_76037_+.

L-asparagine degradation I
- L-asparagine + H2O -> L-aspartate + ammonium in the cytosol. L-Asparagine amidohydrolase, encoded by bin_001_contig2_65518_66633_+.

glycerol-3-phosphate to fumarate electron transfer
- a menaquinone + sn-glycerol 3-phosphate -> a menaquinol + glycerone phosphate in the cytosol. RXN-15740, encoded by (bin_001_contig9_315360_316922_-) or (bin_001_contig8_453586_455289_-).
- a menaquinol + fumarate <-> a menaquinone + succinate in the cytosol. FRD, encoded by (bin_001_contig22_23140_23934_-) or (bin_001_contig22_23998_25806_-).

octaprenyl diphosphate biosynthesis
- (2E,6E)-farnesyl diphosphate + 5 3-methylbut-3-en-1-yl diphosphate -> all-trans-octaprenyl diphosphate + 5 diphosphate in the cytosol. Octaprenyl pyrophosphate synthase, encoded by bin_001_contig22_102909_103958_-.

glycerol-3-phosphate to cytochrome bo oxidase electron transfer
- a ubiquinone + sn-glycerol 3-phosphate -> a ubiquinol + glycerone phosphate in the cytosol. sn-glycerol 3-phosphate:ubiquinone oxidoreductase, encoded by (bin_001_contig9_315360_316922_-) or (bin_001_contig8_453586_455289_-).
- dioxygen [cytosol] + 5 H+ [cytosol] + 2 a ubiquinol [cytosol] -> 2 H2O [cytosol] + 2 a ubiquinone [cytosol] + 5 H+ [extracellular]. cytochrome oxidase bd, encoded by (bin_001_contig22_223897_224826_-) or (bin_001_contig22_221902_223890_-).

UDP-alpha-D-galacturonate biosynthesis I (from UDP-D-glucuronate)
- UDP-α-D-glucuronate -> UDP-α-D-galacturonate in the cytosol. UDPglucuronate 4-epimerase, encoded by bin_001_contig19_92093_92830_+.

glycerol degradation V
- glycerol + NAD+ -> H+ + dihydroxyacetone + NADH in the cytosol. Glycerol:NAD+ oxidoreductase, no gene assigned.
- phosphoenolpyruvate + dihydroxyacetone -> pyruvate + glycerone phosphate in the cytosol. Phosphoenolpyruvate:glycerone phosphotransferase, encoded by bin_001_contig8_444995_446743_-.

PRPP biosynthesis
- D-ribose 5-phosphate + ATP -> H+ + 5-phospho-α-D-ribose 1-diphosphate + AMP in the cytosol. ATP:D-ribose-5-phosphate pyrophosphotransferase, encoded by bin_001_contig19_81253_82185_+.

ATP biosynthesis
- ATP [cytosol] + H2O [cytosol] + 3 H+ [cytosol] <-> ADP [cytosol] + phosphate [cytosol] + 4 H+ [extracellular]. ATP synthase (four protons for one ATP), encoded by (bin_001_contig12_54599_56329_-) or (bin_001_contig9_217430_218818_+) or (bin_001_contig5_26538_28001_+) or (bin_001_contig5_24091_25626_+).

trehalose biosynthesis I
- UDP-α-D-glucose + D-glucopyranose 6-phosphate -> α,α-trehalose 6-phosphate + UDP + H+ in the cytosol. UDPglucose:D-glucose-6-phosphate 1-alpha-D-glucosyltransferase, encoded by bin_001_contig19_64002_65345_+.
- α,α-trehalose 6-phosphate + H2O -> α,α-trehalose + phosphate in the cytosol. Trehalose-6-phosphate phosphohydrolase, encoded by bin_001_contig19_63229_64002_+.

L-aspartate degradation I
- L-aspartate + 2-oxoglutarate <-> oxaloacetate + L-glutamate in the cytosol. L-Aspartate:2-oxoglutarate aminotransferase, encoded by (bin_001_contig8_421855_423003_-) or (bin_001_contig8_423057_424259_-).

L-aspartate biosynthesis
- L-aspartate + 2-oxoglutarate <-> oxaloacetate + L-glutamate in the cytosol. L-Aspartate:2-oxoglutarate aminotransferase, encoded by (bin_001_contig8_421855_423003_-) or (bin_001_contig8_423057_424259_-).

4-hydroxyphenylpyruvate biosynthesis
- L-tyrosine + 2-oxoglutarate <-> 3-(4-hydroxyphenyl)pyruvate + L-glutamate in the cytosol. L-Tyrosine:2-oxoglutarate aminotransferase, encoded by (bin_001_contig8_421855_423003_-) or (bin_001_contig8_423057_424259_-).

UDP-alpha-D-glucuronate biosynthesis (from UDP-glucose)
- UDP-α-D-glucose + H2O + 2 NAD+ -> UDP-α-D-glucuronate + 2 NADH + 3 H+ in the cytosol. UDPglucose:NAD+ oxidoreductase, encoded by bin_001_contig12_16251_17576_-.

adenosine deoxyribonucleotides de novo biosynthesis
- ADP + a reduced thioredoxin -> dADP + an oxidized thioredoxin + H2O in the cytosol. ADP reductase, encoded by (bin_001_contig22_104941_105960_-) or (bin_001_contig19_59997_61544_-) or (bin_001_contig22_106375_108363_-).
- ATP + dADP -> ADP + dATP in the cytosol. ATP:nucleoside-diphosphate phosphatransferase, encoded by bin_001_contig22_204237_204659_-.

guanosine deoxyribonucleotides de novo biosynthesis I
- GDP + a reduced thioredoxin -> dGDP + an oxidized thioredoxin + H2O in the cytosol. GDPREDUCT-RXN, encoded by (bin_001_contig22_104941_105960_-) or (bin_001_contig19_59997_61544_-) or (bin_001_contig22_106375_108363_-).
- ATP + dGDP -> ADP + dGTP in the cytosol. ATP:nucleoside-diphosphate phosphatransferase, encoded by bin_001_contig22_204237_204659_-.

D-gluconate degradation
- ATP + D-gluconate -> H+ + D-gluconate 6-phosphate + ADP in the cytosol. ATP:D-Gluconate 6-phosphotransferase, encoded by (bin_001_contig9_235624_236148_+) or (bin_001_contig9_234156_234896_+) or (bin_001_contig8_416120_416764_+).

PWY-8148
- NAD+ + ATP -> H+ + NADP+ + ADP in the cytosol. ATP:NAD+ 2'-phosphotransferase, encoded by bin_001_contig10_9484_10185_+.

assimilatory sulfate reduction I
- 3'-phosphoadenylyl-sulfate + a reduced thioredoxin -> adenosine 3',5'-bisphosphate + sulfite + an oxidized thioredoxin + 2 H+ in the cytosol. 1.8.4.8-RXN, encoded by bin_001_contig3_467602_468282_-.
- sulfite + 3 NADPH + 5 H+ -> hydrogen sulfide + 3 NADP+ + 3 H2O in the cytosol. hydrogen-sulfide:NADP+ oxidoreductase, encoded by bin_001_contig10_82349_84019_+.

L-threonine biosynthesis
- L-homoserine + ATP -> H+ + O-phospho-L-homoserine + ADP in the cytosol. ATP:L-homoserine O-phosphotransferase, encoded by bin_001_contig8_408350_409087_-.
- O-phospho-L-homoserine + H2O -> phosphate + L-threonine in the cytosol. O-Phospho-L-homoserine phospho-lyase (adding water), encoded by bin_001_contig9_329740_331134_-.

xanthine and xanthosine salvage
- xanthosine + phosphate <-> xanthine + α-D-ribose-1-phosphate in the cytosol. Xanthosine:orthophosphate ribosyltransferase, no gene assigned.
- xanthine + 5-phospho-α-D-ribose 1-diphosphate -> XMP + diphosphate in the cytosol. XMP:pyrophosphate phosphoribosyltransferase, encoded by bin_001_contig8_404309_404791_-.

S-methyl-5'-thioadenosine degradation I
- S-methyl-5'-thioadenosine + H2O -> 5-(methylsulfanyl)-D-ribose + adenine in the cytosol. Methylthioadenosine methylthioribohydrolase, encoded by bin_001_contig18_72601_73230_+.
- ATP + 5-(methylsulfanyl)-D-ribose -> H+ + ADP + S-methyl-5-thio-α-D-ribose 1-phosphate in the cytosol. ATP:S5-methyl-5-thio-D-ribose 1-phosphotransferase, encoded by bin_001_contig10_80152_81345_+.

sulfide oxidation I (to sulfur globules)
- hydrogen sulfide + an electron-transfer quinone -> a polysulfide + an electron-transfer quinol in the cytosol. sulfide:quinone oxidoreductase, encoded by (bin_001_contig3_489715_491325_+) or (bin_001_contig19_40482_41717_+).

proline to cytochrome bo oxidase electron transfer
- a ubiquinone + L-proline -> a ubiquinol + H+ + (S)-1-pyrroline-5-carboxylate in the cytosol. RXN0-7008, encoded by bin_001_contig3_78806_82396_+.
- dioxygen [cytosol] + 5 H+ [cytosol] + 2 a ubiquinol [cytosol] -> 2 H2O [cytosol] + 2 a ubiquinone [cytosol] + 5 H+ [extracellular]. cytochrome oxidase bd, encoded by (bin_001_contig22_223897_224826_-) or (bin_001_contig22_221902_223890_-).

guanine and guanosine salvage II
- guanosine + H2O -> D-ribofuranose + guanine in the cytosol. guanosine hydrolase, encoded by (bin_001_contig19_39798_40355_+) or (bin_001_contig19_39460_39741_+).
- guanine + 5-phospho-α-D-ribose 1-diphosphate -> GMP + diphosphate in the cytosol. GMP:pyrophosphate phosphoribosyltransferase, no gene assigned.

spermidine biosynthesis I
- S-adenosyl-L-methionine + H+ -> CO2 + S-adenosyl 3-(methylsulfanyl)propylamine in the cytosol. S-Adenosyl-L-methionine carboxy-lyase, encoded by bin_001_contig3_64895_65371_-.
- putrescine + S-adenosyl 3-(methylsulfanyl)propylamine -> H+ + spermidine + S-methyl-5'-thioadenosine in the cytosol. S-Adenosylmethioninamine:putrescine 3-aminopropyltransferase, encoded by bin_001_contig3_63938_64810_-.

trans, trans-farnesyl diphosphate biosynthesis
- prenyl diphosphate + 3-methylbut-3-en-1-yl diphosphate -> geranyl diphosphate + diphosphate in the cytosol. Dimethylallyl-diphosphate:isopentenyl-diphosphate, encoded by bin_001_contig22_62455_63381_+.
- geranyl diphosphate + 3-methylbut-3-en-1-yl diphosphate -> (2E,6E)-farnesyl diphosphate + diphosphate in the cytosol. Geranyl-diphosphate:isopentenyl-diphosphate geranyltrans-transferase, encoded by bin_001_contig22_62455_63381_+.

geranyl diphosphate biosynthesis
- prenyl diphosphate + 3-methylbut-3-en-1-yl diphosphate -> geranyl diphosphate + diphosphate in the cytosol. Dimethylallyl-diphosphate:isopentenyl-diphosphate, encoded by bin_001_contig22_62455_63381_+.

thiamine salvage III
- thiamine + ATP -> H+ + thiamine diphosphate + AMP in the cytosol. ATP:thiamin pyrophosphotransferase, encoded by bin_001_contig8_319326_320150_+.

4-aminobutanoate degradation II
- 4-aminobutanoate + 2-oxoglutarate -> succinate semialdehyde + L-glutamate in the cytosol. 4-Aminobutanoate:2-oxoglutarate aminotransferase, encoded by (bin_001_contig19_2174_3130_+) or (bin_001_contig19_3148_3453_+).
- succinate semialdehyde + NADP+ + H2O -> succinate + NADPH + 2 H+ in the cytosol. Succinate-semialdehyde:NADP+ oxidoreductase, encoded by (bin_001_contig2_59375_59722_+) or (bin_001_contig2_58332_59375_+) or (bin_001_contig18_74990_76387_+) or (bin_001_contig9_168548_169927_-).

L-cysteine degradation III
- L-cysteine + 2-oxoglutarate <-> 2-oxo-3-sulfanylpropanoate + L-glutamate in the cytosol. L-Cysteine:2-oxoglutarate aminotransferase, no gene assigned.
- 2-oxo-3-sulfanylpropanoate + a reduced thioredoxin -> pyruvate + hydrogen sulfide + an oxidized thioredoxin in the cytosol. 3-mercaptopyruvate:cyanide sulfurtransferase, encoded by (bin_001_contig9_150976_151563_+) or (bin_001_contig8_268857_269702_-).

D-galactose degradation II
- Galactose + NAD+ -> D-galactono-1,4-lactone + NADH + H+ in the cytosol. D-Galactose:NAD+ 1-oxidoreductase, encoded by (bin_001_contig9_5362_5664_-) or (bin_001_contig9_5730_6305_-).
- D-galactono-1,4-lactone + H2O -> D-galactonate + H+ in the cytosol. D-galactono-1,4-lactonase, no gene assigned.

GDP-D-rhamnose biosynthesis
- GDP-α-D-mannose -> GDP-4-dehydro-α-D-rhamnose + H2O in the cytosol. GDPmannose 4,6-hydro-lyase, encoded by bin_001_contig9_38665_39648_-.
- GDP-4-dehydro-α-D-rhamnose + NAD(P)H + H+ -> GDP-α-D-rhamnose + NAD(P)+ in the cytosol. GDP-6-deoxy-D-mannose:NAD+ 4-oxidoreductase, encoded by (bin_001_contig9_37732_38292_-) or (bin_001_contig9_38262_38651_-).

hydroxymethylpyrimidine salvage
- ATP + 4-amino-2-methyl-5-pyrimidinemethanol -> H+ + ADP + 4-amino-2-methyl-5-(phosphooxymethyl)pyrimidine in the cytosol. ATP:4-amino-5-hydroxymethyl-2-methylpyrimidine 5-phosphotransferase, encoded by (bin_001_contig9_215781_216569_+) or (bin_001_contig18_97670_98047_-).
- 4-amino-2-methyl-5-(phosphooxymethyl)pyrimidine + ATP -> 4-amino-2-methyl-5-(diphosphooxymethyl)pyrimidine + ADP in the cytosol. ATP:4-amino-2-methyl-5-phosphomethylpyrimidine phosphotransferase, encoded by (bin_001_contig9_215781_216569_+) or (bin_001_contig18_97670_98047_-).

L-alanine biosynthesis III
- L-cysteine + an unsulfurated -> L-alanine + a sulfurated in the cytosol. IscS, encoded by (bin_001_contig8_302600_303520_-) or (bin_001_contig9_105837_107072_+) or (bin_001_contig8_303580_303741_-) or (bin_001_contig9_107069_108202_+).

acetate formation from acetyl-CoA (succinate)
- succinate + acetyl-CoA -> succinyl-CoA + acetate in the cytosol. RXN-8807, encoded by (bin_001_contig22_40335_41012_+) or (bin_001_contig22_39499_40329_+).

Entner-Doudoroff shunt
- D-gluconate 6-phosphate -> 2-dehydro-3-deoxy-D-gluconate 6-phosphate + H2O in the cytosol. 6-Phospho-D-gluconate hydro-lyase, encoded by bin_001_contig8_27047_29062_+.
- 2-dehydro-3-deoxy-D-gluconate 6-phosphate -> D-glyceraldehyde 3-phosphate + pyruvate in the cytosol. 2-dehydro-3-deoxy-D-gluconate-6-phosphate, encoded by bin_001_contig8_28992_29528_+.

thiosulfate disproportionation IV (rhodanese)
- thiosulfate + hydrogen cyanide -> 2 H+ + sulfite + thiocyanate in the cytosol. thiosulfate:cyanide sulfurtranserase, encoded by (bin_001_contig9_150976_151563_+) or (bin_001_contig8_268857_269702_-).

3-methylthiopropanoate biosynthesis
- 1,2-dihydroxy-5-(methylsulfanyl)pent-1-en-3-one + dioxygen -> H+ + 3-(methylsulfanyl)propanoate + formate + carbon monoxide in the cytosol. 1,2-dihydroxy-5-(methylthio)pent-1-en-3-one:oxygen oxidoreductase, encoded by bin_001_contig6_78489_79046_-.

PWY-8328
- CoA + acetate + ATP <-> acetyl-CoA + diphosphate + AMP in the cytosol. Acetate:CoA ligase (AMP-forming), encoded by bin_001_contig3_485655_487577_-.

acetate conversion to acetyl-CoA
- CoA + acetate + ATP <-> acetyl-CoA + diphosphate + AMP in the cytosol. Acetate:CoA ligase (AMP-forming), encoded by bin_001_contig3_485655_487577_-.

adenosine nucleotides degradation III
- AMP + H2O -> D-ribofuranose 5-phosphate + adenine in the cytosol. AMP phosphoribohydrolase, encoded by (bin_001_contig9_306579_307316_+) or (bin_001_contig9_307346_308026_+).

L-glutamine degradation II
- L-glutamine + 2-oxoglutarate + NADPH + H+ -> 2 L-glutamate + NADP+ in the cytosol. L-Glutamate:NADP+ oxidoreductase (transaminating), encoded by (bin_001_contig9_302847_306077_+) or (bin_001_contig9_300050_301540_+) or (bin_001_contig9_301546_302904_+).

S-methyl-5'-thioadenosine degradation II
- S-methyl-5'-thioadenosine + phosphate -> adenine + S-methyl-5-thio-α-D-ribose 1-phosphate in the cytosol. 5'-Methylthioadenosine:orthophosphate, encoded by bin_001_contig22_239360_240268_-.

succinate to cytochrome bo oxidase electron transfer
- a ubiquinone + succinate -> a ubiquinol + fumarate in the cytosol. succinate dehydrogenase (irreversible), encoded by (bin_001_contig22_23140_23934_-) or (bin_001_contig22_23998_25806_-).
- dioxygen [cytosol] + 5 H+ [cytosol] + 2 a ubiquinol [cytosol] -> 2 H2O [cytosol] + 2 a ubiquinone [cytosol] + 5 H+ [extracellular]. cytochrome oxidase bd, encoded by (bin_001_contig22_223897_224826_-) or (bin_001_contig22_221902_223890_-).

UDP-alpha-D-glucose biosynthesis I
- α-D-glucopyranose 1-phosphate <-> D-glucopyranose 6-phosphate in the cytosol. alpha-D-Glucose 1-phosphate 1,6-phosphomutase, encoded by bin_001_contig6_29693_31345_+.
- α-D-glucopyranose 1-phosphate + UTP + H+ <-> UDP-α-D-glucose + diphosphate in the cytosol. UTP:alpha-D-glucose-1-phosphate uridylyltransferase, encoded by bin_001_contig8_240474_241349_-.

sulfate activation for sulfonation
- H+ + sulfate + ATP -> adenosine 5'-phosphosulfate + diphosphate in the cytosol. ATP:sulfate adenylyltransferase, encoded by (bin_001_contig3_464886_466763_-) or (bin_001_contig3_466766_467584_-).
- adenosine 5'-phosphosulfate + ATP -> H+ + 3'-phosphoadenylyl-sulfate + ADP in the cytosol. ATP:adenylylsulfate 3'-phosphotransferase, encoded by bin_001_contig3_464886_466763_-.

phosphate acquisition
- H2O + a phosphate monoester -> an alcohol + phosphate in the cytosol. ACID-PHOSPHATASE-RXN, encoded by (bin_001_contig3_464315_464614_+) or (bin_001_contig3_463821_464324_+).

L-malate degradation II
- (S)-malate + NAD+ -> pyruvate + CO2 + NADH in the cytosol. (S)-Malate:NADP+ oxidoreductase(oxaloacetate-decarboxylating), encoded by bin_001_contig22_21376_23034_-.